One subsystem of AGORA2 Salmonella enterica subsp enterica serovar Agona str 71 E 05, a genome-scale metabolic model of Salmonella enterica subsp enterica serovar Agona str 71 E 05, version 2.01: 13 reactions and 37 genes.

reaction | equation | compartment | EC | gene rule | PMID
2-Hydroxy-3-oxoadipate glyoxylate-lyase (carboxylating) | 2-Hydroxy-3-oxoadipate + CO2 <=> 2-Oxoglutarate + glyoxylate + H+ | cytosol | - | SA71_RS02890 | -
glyoxalate carboligase | 2 glyoxylate + H+ => 2-Hydroxy-3-oxopropanoate + CO2 | cytosol | 4.1.1.47 | WP_001096868.1 or SA71_RS04355 | -
hydroxypyruvate isomerase | 3-hydroxypyruvate <=> 2-Hydroxy-3-oxopropanoate | cytosol | 5.3.1.22 | SA71_RS01510 or WP_000943594.1 or SA71_RS04360 | -
tartronate semialdehyde reductase irreversible | 2-Hydroxy-3-oxopropanoate + H+ + NADH => D-glycerate + NAD+ | cytosol | - | (WP_000178106.1 or WP_000765815.1 or SA71_RS04365 or SA71_RS09245) or (SA71_RS04365 or SA71_RS09245 or WP_000765815.1 or WP_000178106.1) | -
Glycerate Kinase | ATP + D-glycerate => D-Glycerate 2-phosphate + ADP + H+ | cytosol | 2.7.1.165, 2.7.1.31 | SA71_RS13880 or SA71_RS05680 | -
tartronate semialdehyde reductase, NADP | 2-Hydroxy-3-oxopropanoate + H+ + NADPH <=> D-glycerate + NADP+ | cytosol | 1.1.1.60 | (SA71_RS04365 or SA71_RS09245 or WP_000178106.1 or WP_000765815.1) or (SA71_RS04365 or SA71_RS09245 or WP_000178106.1 or WP_000765815.1) | -
Glyoxylate Oxidase | glyoxylate + H2O + NAD+ => 2 H+ + NADH + oxalate(2-) | cytosol | - | WP_000985847.1 or WP_001075642.1 or WP_000153505.1 or WP_001097674.1 or WP_000183988.1 or SA71_RS00355 | -
Glyoxylate synthase, reversible | CoA + H+ + L-malate <=> Acetyl-CoA + glyoxylate + H2O | cytosol | 2.3.3.9 | 1265635.3.2419_44.peg | -
formamidase | Formamide + H2O => Formate + Ammonium | cytosol | 3.5.1.49 | - | -
Formate Dehydrogenase | Formate + NAD+ => CO2 + NADH | cytosol | 1.2.1.2 | SA71_RS13410 or (SA71_RS13395 or SA71_RS13400) or SA71_RS13405 or (SA71_RS17995 or SA71_RS17990) or SA71_RS17980 or SA71_RS17985 or SA71_RS18000 | -
lacaldehyde reductase (S-propane-1,2-diol forming) | H+ + (S)-lactaldehyde + NADH <=> (S)-propane-1,2-diol + NAD+ | cytosol | 1.1.1.77 | (WP_000013562.1 or WP_000009261.1 or SA71_RS01175) or (SA71_RS01175 or WP_000009261.1 or WP_000013562.1) | -
Phosphoglycolate Phosphatase | 2-phosphonatoglycolate(3-) + H2O => glycolate + phosphate | cytosol | 3.1.3.18 | SA71_RS22590 or WP_000359652.1 | -
L(+)-tartrate dehydratase | L-tartrate => H2O + Oxaloacetate | cytosol | 4.2.1.32 | SA71_RS11960 or (SA71_RS19745 or SA71_RS23760 or SA71_RS11955) | -

Genes: SA71_RS02890, SA71_RS13410, SA71_RS13395, SA71_RS13400, SA71_RS13405, SA71_RS17995, SA71_RS17990, SA71_RS17980, SA71_RS17985, SA71_RS18000, WP_001096868.1, SA71_RS04355, WP_000985847.1, WP_001075642.1, WP_000153505.1, WP_001097674.1, WP_000183988.1, SA71_RS00355, 1265635.3.2419_44.peg, SA71_RS13880, SA71_RS05680, SA71_RS01510, WP_000943594.1, SA71_RS04360, WP_000013562.1, WP_000009261.1, SA71_RS01175, SA71_RS22590, WP_000359652.1, SA71_RS11960, SA71_RS19745, SA71_RS23760, SA71_RS11955, WP_000178106.1, WP_000765815.1, SA71_RS04365, SA71_RS09245

Subsystem: Glyoxylate and dicarboxylate metabolism